One subsystem of AGORA2 Helicobacter pylori Hp H 44, a genome-scale metabolic model of Helicobacter pylori Hp H 44, version 2.01: 19 reactions and 8 genes.
Reactions are grouped by the subsystem they have in other AGORA2 strains.

reaction | equation | compartment | EC | gene rule | PMID
S-adenosylmethione:2-demthylmenaquinone methyltransferase (menaquinone 8) | 2-Demethylmenaquinone 8 + S-Adenosyl-L-methionine <=> S-Adenosyl-L-homocysteine + proton + Menaquinone 8 | cytoplasm | - | 992049.3.1584.peg | -
Chorismate dehydratase | chorismate => 3-[(1-Carboxyvinyl)oxy]benzoate + Water | cytoplasm | - | 992049.3.975.peg | -
Aminodeoxyfutalosine synthase | 3-[(1-Carboxyvinyl)oxy]benzoate + S-Adenosyl-L-methionine + Water => 6-Amino-6-deoxyfutalosine + Bicarbonate + L-methionine | cytoplasm | - | 992049.3.726.peg | -
Aminodeoxyfutalosine deaminase | 6-Amino-6-deoxyfutalosine + Water => Futalosinate + Ammonium | cytoplasm | - | 992049.3.164.peg | -
Futalosine hydrolase | Futalosinate + Water => Dehypoxanthine futalosinate + Hypoxanthine | cytoplasm | - | 992049.3.164.peg | -
Dehypoxanthine futalosine:S-adenosyl-L-methionine oxidoreductase (cyclizing) | S-Adenosyl-L-methionine + Dehypoxanthine futalosinate => Cyclic dehypoxanthine futalosine + 5-Deoxyadenosine + proton + L-methionine | cytoplasm | - | 992049.3.728.peg | -
1,4-dihydroxy-6-naphthoate synthase (predicted reaction) | Cyclic dehypoxanthine futalosine => 1,4-dihydroxy-6-naphthoate + D-Glyceraldehyde | cytoplasm | - | 992049.3.226.peg | -
1,4-dihydroxy-6-naphthoate octaprenyltransferase (predicted reaction) | 1,4-dihydroxy-6-naphthoate + proton + all-trans-Octaprenyl diphosphate => 2-Demethylmenaquinol 8 + Carbon dioxide + Diphosphate | cytoplasm | - | 992049.3.838.peg or 992049.3.1475.peg | -
S-adenosylmethione:2-demthylmenaquinole methyltransferase (menaquinone 8) | 2-Demethylmenaquinol 8 + S-Adenosyl-L-methionine => S-Adenosyl-L-homocysteine + proton + Menaquinol 8 | cytoplasm | 2.1.1.163 | - | -
Aminodeoxyfutalosine nucleosidase | 6-Amino-6-deoxyfutalosine + Water => Adenine + Dehypoxanthine futalosinate + proton | cytoplasm | - | 992049.3.164.peg | -
Chorismate pyruvate lyase | chorismate => 4-hydroxybenzoate + Pyruvate | cytoplasm | 4.1.3.40 | - | -
Hydroxybenzoate octaprenyltransferase | 4-hydroxybenzoate + all-trans-Octaprenyl diphosphate => 3-Octaprenyl-4-hydroxybenzoate + Diphosphate | cytoplasm | 2.5.1.39 | - | -
Octaprenyl-hydroxybenzoate decarboxylase | 3-Octaprenyl-4-hydroxybenzoate + proton => 2-Octaprenylphenol + Carbon dioxide | cytoplasm | 4.1.1.- | - | -
2-Octaprenylphenol hydroxylase (anaerobic) | 2-Octaprenylphenol + 2 ATP + 3 Water + Nicotinamide adenine dinucleotide => 2-Octaprenyl-6-hydroxyphenol + 2 ADP + 3 proton + Nicotinamide adenine dinucleotide - reduced + 2 hydrogenphosphate | cytoplasm | - | - | -
2-octaprenyl-6-hydroxyphenol methylase | 2-Octaprenyl-6-hydroxyphenol + S-Adenosyl-L-methionine => 2-Octaprenyl-6-methoxyphenol + S-Adenosyl-L-homocysteine + proton | cytoplasm | 2.1.1.222, 2.1.1.64 | - | -
2-octaprenyl-6-methoxyphenol hydroxylase (anaerobic) | 2-Octaprenyl-6-methoxyphenol + 2 ATP + 3 Water + Nicotinamide adenine dinucleotide => 2-Octaprenyl-6-methoxy-1,4-benzoquinol + 2 ADP + 3 proton + Nicotinamide adenine dinucleotide - reduced + 2 hydrogenphosphate | cytoplasm | 1.14.13.- | - | -
2-Octaprenyl-6-methoxy-benzoquinol methylase | 2-Octaprenyl-6-methoxy-1,4-benzoquinol + S-Adenosyl-L-methionine => 2-Octaprenyl-3-methyl-6-methoxy- 1,4-benzoquinol + S-Adenosyl-L-homocysteine + proton | cytoplasm | 2.1.1.201 | - | -
2-Octaprenyl-3-methyl-6-methoxy-1,4-benzoquinol hydroxylase (anaerobic) | 2-Octaprenyl-3-methyl-6-methoxy- 1,4-benzoquinol + 2 ATP + 3 Water + Nicotinamide adenine dinucleotide => 2-Octaprenyl-3-methyl-5-hydroxy-6-methoxy-1,4-benzoquinol + 2 ADP + 3 proton + Nicotinamide adenine dinucleotide - reduced + 2 hydrogenphosphate | cytoplasm | 1.14.13.- | - | -
3-Dimethylubiquinonol 3-methyltransferase | 2-Octaprenyl-3-methyl-5-hydroxy-6-methoxy-1,4-benzoquinol + S-Adenosyl-L-methionine => S-Adenosyl-L-homocysteine + proton + Ubiquinol-8 | cytoplasm | 2.1.1.64 | - | -

Subsystem: Ubiquinone and other terpenoid-quinone biosynthesis